Anaplerotic Reactions in an organism or community that the file does not name
Subsystem of lane121s003952_megahit (franciscozorrilla/soil_auxo), a genome-scale metabolic model of an organism or community that the file does not name. It holds 7 reactions and 9 genes.
The model file names no subsystems; reactions are grouped by the subsystem or pathway that their identifiers have in BiGG, VMH, KEGG or MetaCyc, so a group may be only a fragment of its pathway.

reaction | equation | compartment | EC | gene rule | PMID
Isocitrate lyase | Isocitrate -> Glyoxylate + Succinate | cytosol | 4.1.3.1 | k141_111_flag_0_multi_239_9820_len_159730_32 | -
Malate synthase | Acetyl-CoA + Glyoxylate + H2O -> Coenzyme A + H+ + L-Malate | cytosol | 2.3.3.9 | k141_111_flag_0_multi_239_9820_len_159730_33 | -
Malic enzyme (NAD) | L-Malate + Nicotinamide adenine dinucleotide -> CO2 + Nicotinamide adenine dinucleotide - reduced + Pyruvate | cytosol | 1.1.1.38, 1.1.1.39 | k141_171_flag_0_multi_226_0667_len_171715_38 or k141_175_flag_0_multi_233_9605_len_199340_133 | -
Malic enzyme (NADP) | L-Malate + Nicotinamide adenine dinucleotide phosphate -> CO2 + Nicotinamide adenine dinucleotide phosphate - reduced + Pyruvate | cytosol | 1.1.1.40 | k141_171_flag_0_multi_226_0667_len_171715_38 or k141_94_flag_0_multi_229_0932_len_421713_77 | -
Inorganic diphosphatase | H2O + Diphosphate -> H+ + 2 Phosphate | cytosol | 3.6.1.1 | k141_181_flag_1_multi_236_9896_len_272653_185 or k141_184_flag_0_multi_229_9973_len_1007682_393 or k141_94_flag_0_multi_229_0932_len_421713_84 | -
Inorganic triphosphatase | H2O + Inorganic triphosphate -> H+ + Phosphate + Diphosphate | cytosol | 3.6.1.25 | k141_181_flag_1_multi_236_9896_len_272653_185 | -
Phosphoenolpyruvate carboxykinase | ATP + Oxaloacetate -> ADP + CO2 + Phosphoenolpyruvate | cytosol | 4.1.1.49 | k141_94_flag_0_multi_229_0932_len_421713_245 | -